Pathway: Metabolic pathways - Escherichia ruysiae (part 7 of 10)
KEGG pathway eruy01100
Organism: Escherichia ruysiae (Prokaryotes > Bacteria > Enterobacteria > Escherichia)
Projected from a reference pathway through KEGG orthologs, so not all of it need apply to this organism.

Further reactions:
  L-Phenylalanine <=> 2-Phenylacetamide. L-Phenylalanine + Oxygen <=> 2-Phenylacetamide + CO2 (R00698, EC 1.11.1.21). Catalysed by catalase-peroxidase: katG (OSH18_14035).
  Mandelonitrile <=> Prunasin. Prunasin + H2O <=> Mandelonitrile + D-Glucose (R02558, EC 3.2.1.21). Catalysed by beta-glucosidase: bglX (OSH18_20645).
  Prunasin <=> Amygdalin. Prunasin + D-Glucose <=> Amygdalin + H2O (R02985, EC 3.2.1.21). Catalysed by beta-glucosidase: bglX.
  Quercetin <=> Isoquercitrin. Isoquercitrin + H2O <=> Quercetin + beta-D-Glucose (R13065, EC 3.2.1.21). Catalysed by beta-glucosidase: bglX.
  4-Coumaryl alcohol <=> p-Hydroxyphenyl lignin (R04007, EC 1.11.1.21). Catalysed by catalase-peroxidase: katG.
  Coniferyl alcohol <=> Guaiacyl lignin (R02596, EC 1.11.1.21). Catalysed by catalase-peroxidase: katG.
  Sinapyl alcohol <=> Syringyl lignin (R03919, EC 1.11.1.21). Catalysed by catalase-peroxidase: katG.
  Itaconate <=> Itaconyl-CoA. ATP + Itaconate + CoA <=> ADP + Orthophosphate + Itaconyl-CoA (R02404, EC 6.2.1.5). Catalysed by succinyl-CoA synthetase alpha subunit: sucD; succinyl-CoA synthetase beta subunit: sucC.
  Glycerone phosphate <=> Methylglyoxal. Glycerone phosphate <=> Methylglyoxal + Orthophosphate (R01016, EC 4.2.3.3). Catalysed by methylglyoxal synthase: mgsA (OSH18_04855).
  D-Ribulose 5-phosphate <=> D-Ribulose. ATP + D-Ribulose <=> ADP + D-Ribulose 5-phosphate (R01526, EC 2.7.1.16). Catalysed by L-ribulokinase: araB (OSH18_09300).
  GTP <=> GMP. GTP + H2O <=> GMP + Diphosphate (R00426, EC 3.6.1.9). Catalysed by nucleoside triphosphate diphosphatase: mazG.
  GTP <=> Guanosine 3'-diphosphate 5'-triphosphate. ATP + GTP <=> AMP + Guanosine 3'-diphosphate 5'-triphosphate (R00429, EC 2.7.6.5). Catalysed by GTP pyrophosphokinase: relA (OSH18_17795); GTP diphosphokinase / guanosine-3',5'-bis(diphosphate) 3'-diphosphatase: spoT (OSH18_13470).
  Guanosine 3'-diphosphate 5'-triphosphate <=> Guanosine 3',5'-bis(diphosphate). Guanosine 3'-diphosphate 5'-triphosphate + H2O <=> Guanosine 3',5'-bis(diphosphate) + Orthophosphate (R03409, EC 3.6.1.11, 3.6.1.40). Catalysed by exopolyphosphatase / guanosine-5'-triphosphate,3'-diphosphate pyrophosphatase: gppA (OSH18_12725), ppx (OSH18_19045).
  Guanosine 3',5'-bis(diphosphate) <=> GDP. Guanosine 3',5'-bis(diphosphate) + H2O <=> GDP + Diphosphate (R00336, EC 3.1.7.2). Catalysed by GTP diphosphokinase / guanosine-3',5'-bis(diphosphate) 3'-diphosphatase: spoT.
  GDP <=> GTP. GTP + Pyruvate <=> GDP + Phosphoenolpyruvate (R00430, EC 2.7.1.40). Catalysed by pyruvate kinase: pykF, pyk.
  GTP <=> 3',5'-Cyclic GMP. GTP <=> 3',5'-Cyclic GMP + Diphosphate (R00434, EC 4.6.1.1). Catalysed by adenylate cyclase, class 1: cyaA (OSH18_12595).
  GMP <=> Guanosine. ATP + Guanosine <=> ADP + GMP (R01228, EC 2.7.1.73). Catalysed by inosine kinase: gsk (OSH18_07100).
  Guanine <=> GMP. GMP + Diphosphate <=> Guanine + 5-Phospho-alpha-D-ribose 1-diphosphate (R01229, EC 2.4.2.22, 2.4.2.8). Catalysed by hypoxanthine phosphoribosyltransferase: hpt (OSH18_09005); xanthine phosphoribosyltransferase: gpt (OSH18_08310).
  Xanthine <=> Xanthosine 5'-phosphate. Xanthosine 5'-phosphate + Diphosphate <=> Xanthine + 5-Phospho-alpha-D-ribose 1-diphosphate (R02142, EC 2.4.2.22, 2.4.2.8). Catalysed by hypoxanthine phosphoribosyltransferase: hpt; xanthine phosphoribosyltransferase: gpt.
  Xanthosine 5'-phosphate <=> Xanthosine. Xanthosine 5'-phosphate + H2O <=> Xanthosine + Orthophosphate (R02719, EC 3.1.3.5). Catalysed by 5'-nucleotidase: nagD; 5'/3'-nucleotidase: surE; 5'-nucleotidase / UDP-sugar diphosphatase: ushA.
  Xanthosine <=> Xanthine. Xanthosine + Orthophosphate <=> Xanthine + alpha-D-Ribose 1-phosphate (R02297, EC 2.4.2.1). Catalysed by purine-nucleoside phosphorylase: xapA; purine-nucleoside phosphorylase: deoD; purine/pyrimidine-nucleoside phosphorylase: ppnP.
  dGTP <=> dGMP. dGTP + H2O <=> dGMP + Diphosphate (R01855, EC 3.6.1.-). Catalysed by XTP/dITP diphosphohydrolase: OSH18_17010.
  dGTP <=> Deoxyguanosine. dGTP + H2O <=> Deoxyguanosine + Triphosphate (R01856, EC 3.1.5.1). Catalysed by dGTPase: dgt (OSH18_08805).
  Deoxyguanosine <=> dGMP. dGMP + H2O <=> Deoxyguanosine + Orthophosphate (R01968, EC 3.1.3.5, 3.1.3.89). Catalysed by 5'-nucleotidase: nagD; 5'/3'-nucleotidase: surE; 5'-deoxynucleotidase: yfbR (OSH18_19880); 5'-nucleotidase / UDP-sugar diphosphatase: ushA.
  Deoxyguanosine <=> Guanine. Deoxyguanosine + Orthophosphate <=> Guanine + 2-Deoxy-D-ribose 1-phosphate (R01969, EC 2.4.2.1). Catalysed by purine-nucleoside phosphorylase: xapA; purine-nucleoside phosphorylase: deoD.
  GTP <=> dGTP. GTP + Formate <=> dGTP + CO2 + H2O (R11633, EC 1.1.98.6). Catalysed by ribonucleoside-triphosphate reductase (formate): nrdD (OSH18_15560).
  Dihydrofolate <=> Folate. Dihydrofolate + NAD+ <=> Folate + NADH + H+ (R02235, EC 1.5.1.3). Catalysed by dihydrofolate reductase: folA; dihydrofolate reductase (trimethoprim resistance protein): dfrA1.
  Folate <=> Tetrahydrofolate. Tetrahydrofolate + 2 NAD+ <=> Folate + 2 NADH + 2 H+ (R00937, EC 1.5.1.3). Catalysed by dihydrofolate reductase: folA; dihydrofolate reductase (trimethoprim resistance protein): dfrA1.
  Tetrahydrofolate <=> 10-Formyltetrahydrofolate. 10-Formyltetrahydrofolate + H2O <=> Formate + Tetrahydrofolate (R00944, EC 3.5.1.10). Catalysed by formyltetrahydrofolate deformylase: purU (OSH18_01465).
  Folinic acid <=> 5,10-Methenyltetrahydrofolate. ATP + Folinic acid + H+ <=> ADP + Orthophosphate + 5,10-Methenyltetrahydrofolate (R02301, EC 6.3.3.2). Catalysed by 5-formyltetrahydrofolate cyclo-ligase: OSH18_17245.
  Tetrahydrofolate <=> 10-Formyltetrahydrofolate. L-Methionyl-tRNA + 10-Formyltetrahydrofolate <=> Tetrahydrofolate + N-Formylmethionyl-tRNA (R03940, EC 2.1.2.9). Catalysed by methionyl-tRNA formyltransferase: fmt (OSH18_10590).
  Tetrahydrofolate <=> 5,10-Methenyltetrahydrofolate. 5'-Phosphoribosylglycinamide + 5,10-Methenyltetrahydrofolate + H2O <=> 5'-Phosphoribosyl-N-formylglycinamide + Tetrahydrofolate (R04326, EC 2.1.2.2). Catalysed by phosphoribosylglycinamide formyltransferase 1: purN.
  Folate <=> Tetrahydrofolate. Tetrahydrofolate + 2 NADP+ <=> Folate + 2 NADPH + 2 H+ (R00940, EC 1.5.1.3). Catalysed by dihydrofolate reductase: folA; dihydrofolate reductase (trimethoprim resistance protein): dfrA1.
  Dihydrofolate <=> Folate. Dihydrofolate + NADP+ <=> Folate + NADPH + H+ (R02236, EC 1.5.1.3). Catalysed by dihydrofolate reductase: folA; dihydrofolate reductase (trimethoprim resistance protein): dfrA1.
  Hydrogen sulfide <=> Thiosulfate. Thiosulfate + Menaquinol <=> Sulfite + Hydrogen sulfide + Menaquinone (R10149, EC 1.8.5.5). Catalysed by thiosulfate reductase cytochrome b subunit: OSH18_03075.
  Thiosulfate <=> Sulfite. Thiosulfate + Cyanide ion <=> Sulfite + Thiocyanate (R01931, EC 2.8.1.1). Catalysed by thiosulfate/3-mercaptopyruvate sulfurtransferase: sseA; thiosulfate sulfurtransferase: glpE (OSH18_11280); thiosulfate sulfurtransferase: pspE (OSH18_01880).
  P1,P4-Bis(5'-adenosyl)tetraphosphate <=> ADP. P1,P4-Bis(5'-adenosyl)tetraphosphate + H2O <=> 2 ADP (R00125, EC 3.6.1.41). Catalysed by bis(5'-nucleosyl)-tetraphosphatase (symmetrical): apaH (OSH18_09360).
  AMP <=> Adenine. AMP + H2O <=> Adenine + D-Ribose 5-phosphate (R00182, EC 3.2.2.4). Catalysed by AMP nucleosidase: amn (OSH18_00680); pyrimidine/purine-5'-nucleotide nucleosidase: ppnN (OSH18_17745).
  Adenosine <=> Adenine. Adenosine + Orthophosphate <=> Adenine + alpha-D-Ribose 1-phosphate (R01561, EC 2.4.2.1). Catalysed by purine-nucleoside phosphorylase: xapA; purine-nucleoside phosphorylase: deoD; purine-nucleoside/S-methyl-5'-thioadenosine phosphorylase / adenosine deaminase: yfiH; purine/pyrimidine-nucleoside phosphorylase: ppnP.
  AMP <=> Adenine. AMP + Diphosphate <=> Adenine + 5-Phospho-alpha-D-ribose 1-diphosphate (R00190, EC 2.4.2.7). Catalysed by adenine phosphoribosyltransferase: apt (OSH18_07140).
  ATP <=> AMP. ATP + H2O <=> AMP + Diphosphate (R00087, EC 3.6.1.9). Catalysed by nucleoside triphosphate diphosphatase: mazG.
  ATP <=> 3',5'-Cyclic AMP. ATP <=> 3',5'-Cyclic AMP + Diphosphate (R00089, EC 4.6.1.1). Catalysed by adenylate cyclase, class 1: cyaA.
  3',5'-Cyclic AMP <=> AMP. 3',5'-Cyclic AMP + H2O <=> AMP (R00191, EC 3.1.4.53). Catalysed by 3',5'-cyclic-AMP phosphodiesterase: cpdA (OSH18_16435).
  dATP <=> dADP. dATP + Pyruvate <=> dADP + Phosphoenolpyruvate (R01138, EC 2.7.1.40). Catalysed by pyruvate kinase: pykF, pyk.
  dADP <=> dAMP. ATP + dAMP <=> ADP + dADP (R01547, EC 2.7.4.3). Catalysed by adenylate kinase: adk.
  dAMP <=> Deoxyadenosine. dAMP + H2O <=> Deoxyadenosine + Orthophosphate (R02088, EC 3.1.3.5, 3.1.3.89). Catalysed by 5'-nucleotidase: nagD; 5'/3'-nucleotidase: surE; 5'-deoxynucleotidase: yfbR; 5'-nucleotidase / UDP-sugar diphosphatase: ushA.
  Deoxyadenosine <=> Deoxyinosine. Deoxyadenosine + H2O <=> Deoxyinosine + Ammonia (R02556, EC 3.5.4.4). Catalysed by adenosine deaminase: add.
  Deoxyadenosine <=> Adenine. Deoxyadenosine + Orthophosphate <=> Adenine + 2-Deoxy-D-ribose 1-phosphate (R02557, EC 2.4.2.1). Catalysed by purine-nucleoside phosphorylase: xapA; purine-nucleoside phosphorylase: deoD.
  ATP <=> dATP. ATP + Formate <=> dATP + CO2 + H2O (R11634, EC 1.1.98.6). Catalysed by ribonucleoside-triphosphate reductase (formate): nrdD.
  Methanesulfonic acid <=> Sulfite. Methanesulfonic acid + Reduced FMN + Oxygen <=> FMN + Sulfite + H2O + Formaldehyde (R10206, EC 1.14.14.34, 1.14.14.5). Catalysed by FMN reductase: ssuE (OSH18_04950); alkanesulfonate monooxygenase: ssuD (OSH18_04960).
  Dimethyl sulfide <=> Dimethyl sulfoxide. Dimethyl sulfide + Menaquinone + H2O <=> Dimethyl sulfoxide + Menaquinol (R09501, EC 1.8.5.3). Catalysed by anaerobic dimethyl sulfoxide reductase subunit A: dmsA (OSH18_05180); anaerobic dimethyl sulfoxide reductase subunit B: dmsB (OSH18_05175); anaerobic dimethyl sulfoxide reductase subunit C: OSH18_05170.
  L-Methionine <=> L-Methionine S-oxide. L-Methionine + Thioredoxin disulfide + H2O <=> L-Methionine S-oxide + Thioredoxin (R02025, EC 1.8.4.14). Catalysed by L-methionine (R)-S-oxide reductase: msrC (OSH18_03855).
  Cob(I)yrinate a,c diamide <=> Adenosyl cobyrinate a,c diamide. Cob(I)yrinate a,c diamide + ATP <=> Adenosyl cobyrinate a,c diamide + Triphosphate (R05220, EC 2.5.1.17). Catalysed by cob(I)alamin adenosyltransferase: cobO.
  1-(5'-Phosphoribosyl)-5-amino-4-imidazolecarboxamide <=> 5-Amino-4-imidazolecarboxyamide. 1-(5'-Phosphoribosyl)-5-amino-4-imidazolecarboxamide + Diphosphate <=> 5-Amino-4-imidazolecarboxyamide + 5-Phospho-alpha-D-ribose 1-diphosphate (R04378, EC 2.4.2.7). Catalysed by adenine phosphoribosyltransferase: apt.
  IMP <=> Inosine. ATP + Inosine <=> ADP + IMP (R01131, EC 2.7.1.73). Catalysed by inosine kinase: gsk.
  Hypoxanthine <=> Adenine. Adenine + H2O <=> Hypoxanthine + Ammonia (R01244, EC 3.5.4.2). Catalysed by adenine deaminase: adeD (OSH18_13220).
  Hypoxanthine <=> Deoxyinosine. Deoxyinosine + Orthophosphate <=> Hypoxanthine + 2-Deoxy-D-ribose 1-phosphate (R02748, EC 2.4.2.1). Catalysed by purine-nucleoside phosphorylase: xapA; purine-nucleoside phosphorylase: deoD.
  IMP <=> Hypoxanthine. IMP + Diphosphate <=> Hypoxanthine + 5-Phospho-alpha-D-ribose 1-diphosphate (R01132, EC 2.4.2.8). Catalysed by hypoxanthine phosphoribosyltransferase: hpt.
  IMP <=> GMP. IMP + Ammonia + NADP+ <=> GMP + NADPH + H+ (R01134, EC 1.7.1.7). Catalysed by GMP reductase: guaC (OSH18_09105).
  Dimethylallyl diphosphate <=> tRNA containing 6-isopentenyladenosine. Dimethylallyl diphosphate + tRNA adenine <=> Diphosphate + tRNA containing 6-isopentenyladenosine (R01122, EC 2.5.1.75). Catalysed by tRNA dimethylallyltransferase: miaA (OSH18_15200).
  3-Methyl-2-oxobutanoic acid <=> L-Valine. L-Valine + Pyruvate <=> 3-Methyl-2-oxobutanoic acid + L-Alanine (R01215, EC 2.6.1.66). Catalysed by valine--pyruvate aminotransferase: avtA (OSH18_12070); alanine-synthesizing transaminase: alaA.
  2-Oxobutanoate <=> Propanoyl-CoA. 2-Oxobutanoate + CoA <=> Propanoyl-CoA + Formate (R06987, EC 2.3.1.54). Catalysed by formate C-acetyltransferase: pflB, tdcE.
  alpha-D-Glucose <=> D-Fructose (R00878, EC 5.3.1.5). Catalysed by xylose isomerase: xylA (OSH18_12035).
  D-Fructose <=> D-Fructose 6-phosphate. ATP + D-Fructose <=> ADP + D-Fructose 6-phosphate (R00760, EC 2.7.1.4). Catalysed by fructokinase: mak (OSH18_07510).
  D-Fructose 1-phosphate <=> Glycerone phosphate. D-Fructose 1-phosphate <=> Glycerone phosphate + D-Glyceraldehyde (R02568, EC 4.1.2.13). Catalysed by fructose-bisphosphate aldolase, class II: fbaA; fructose-bisphosphate aldolase, class I: fbaB.
  D-Fructose 1-phosphate <=> D-Fructose 1,6-bisphosphate. ATP + D-Fructose 1-phosphate <=> ADP + D-Fructose 1,6-bisphosphate (R13203, EC 2.7.1.56). Catalysed by 1-phosphofructokinase: fruK (OSH18_20445).
  D-Mannose <=> D-Mannose 6-phosphate. Protein N(pi)-phospho-L-histidine + D-Mannose <=> Protein histidine + D-Mannose 6-phosphate (R02630, EC 2.7.1.191). Catalysed by mannose PTS system EIIAB component: manX (OSH18_03775); mannose PTS system EIIC component: manY (OSH18_03780); mannose PTS system EIID component: manZ (OSH18_03785).
  D-Fructose <=> D-Fructose 1-phosphate. Protein N(pi)-phospho-L-histidine + D-Fructose <=> Protein histidine + D-Fructose 1-phosphate (R03232, EC 2.7.1.202). Catalysed by fructose PTS system EIIBC or EIIC component: fruA (OSH18_20450).
  alpha-D-Glucose <=> beta-D-Glucose (R01602, EC 5.1.3.3). Catalysed by aldose 1-epimerase: galM, OSH18_12215.
  beta-D-Glucose <=> beta-D-Glucose 6-phosphate. ATP + beta-D-Glucose <=> ADP + beta-D-Glucose 6-phosphate (R01600, EC 2.7.1.2). Catalysed by glucokinase: glk.
  alpha-D-Glucose 6-phosphate <=> alpha-D-Glucose. Protein N(pi)-phospho-L-histidine + D-Glucose <=> Protein histidine + alpha-D-Glucose 6-phosphate (R02738, EC 2.7.1.199). Catalysed by sugar PTS system EIIA component: crr (OSH18_19360); glucose PTS system EIICB or EIICBA component: ptsG (OSH18_04255); maltose/glucose PTS system EIICB component: malX (OSH18_02820).
  CTP <=> CMP. CTP + H2O <=> CMP + Diphosphate (R00515, EC 3.6.1.65, 3.6.1.9, 3.6.1.-). Catalysed by nucleoside triphosphate diphosphatase: mazG; nucleoside triphosphate pyrophosphatase: yhdE (OSH18_10345); (d)CTP diphosphatase: nudG (OSH18_03520).
  CMP <=> Cytosine. CMP + H2O <=> Cytosine + D-Ribose 5-phosphate (R00510, EC 3.2.2.10). Catalysed by pyrimidine/purine-5'-nucleotide nucleosidase: ppnN.
  CMP <=> Cytidine. CMP + H2O <=> Cytidine + Orthophosphate (R00511, EC 3.1.3.5, 3.1.3.-). Catalysed by 5'-nucleotidase: nagD; 5'/3'-nucleotidase: surE; pyrimidine 5'-nucleotidase: yjjG (OSH18_09730); 5'-nucleotidase / UDP-sugar diphosphatase: ushA.
  Cytidine <=> Uridine. Cytidine + H2O <=> Uridine + Ammonia (R01878, EC 3.5.4.5). Catalysed by cytidine deaminase: cdd (OSH18_20565).
  Uridine <=> Uracil. Uridine + H2O <=> Uracil + D-Ribose (R01080, EC 3.2.2.8). Catalysed by pyrimidine-specific ribonucleoside hydrolase: rihA (OSH18_06395); ribosylpyrimidine nucleosidase: rihB (OSH18_20475); non-specific riboncleoside hydrolase: rihC (OSH18_09455).
  Uracil <=> Cytosine. Cytosine + H2O <=> Uracil + Ammonia (R00974, EC 3.5.4.1). Catalysed by cytosine/creatinine deaminase: codA (OSH18_07715).
  Uracil <=> Pseudouridine 5'-phosphate. Uracil + D-Ribose 5-phosphate <=> Pseudouridine 5'-phosphate + H2O (R01055, EC 4.2.1.70). Catalysed by pseudouridylate synthase: psuG (OSH18_20460).
  Cytidine <=> Cytosine. Cytidine + H2O <=> Cytosine + D-Ribose (R02137, EC 3.2.2.8). Catalysed by pyrimidine-specific ribonucleoside hydrolase: rihA; ribosylpyrimidine nucleosidase: rihB; non-specific riboncleoside hydrolase: rihC.
  Cytidine <=> Cytosine. Cytidine + Orthophosphate <=> Cytosine + alpha-D-Ribose 1-phosphate (R02296, EC 2.4.2.2). Catalysed by purine/pyrimidine-nucleoside phosphorylase: ppnP.
  CMP <=> Cytidine. ATP + Cytidine <=> ADP + CMP (R00513, EC 2.7.1.48). Catalysed by uridine kinase: udk (OSH18_00245).
  CMP <=> Cytidine. UTP + Cytidine <=> UDP + CMP (R00516). Catalysed by uridine kinase: udk.
  CMP <=> Cytidine. GTP + Cytidine <=> GDP + CMP (R00517, EC 2.7.1.48). Catalysed by uridine kinase: udk.
  CMP <=> Cytidine. dATP + Cytidine <=> dADP + CMP (R01548). Catalysed by uridine kinase: udk.
  CMP <=> Cytidine. dGTP + Cytidine <=> dGDP + CMP (R02091). Catalysed by uridine kinase: udk.
  CMP <=> Cytidine. dCTP + Cytidine <=> dCDP + CMP (R02371). Catalysed by uridine kinase: udk.
  CMP <=> Cytidine. dUTP + Cytidine <=> dUDP + CMP (R02372). Catalysed by uridine kinase: udk.
  CDP <=> CMP. ATP + CMP <=> ADP + CDP (R00512, EC 2.7.4.25). Catalysed by CMP/dCMP kinase: cmk (OSH18_05085).
  dCTP <=> dCMP. dCTP + H2O <=> dCMP + Diphosphate (R01668, EC 3.6.1.65). Catalysed by (d)CTP diphosphatase: nudG.
  dCTP <=> dUTP. dCTP + H2O <=> dUTP + Ammonia (R02325, EC 3.5.4.13). Catalysed by dCTP deaminase: dcd (OSH18_00250).
  dUDP <=> dUMP. ATP + dUMP <=> ADP + dUDP (R02098, EC 2.7.4.9). Catalysed by dTMP kinase: tmk.
  dUTP <=> UTP. UTP + Formate <=> dUTP + CO2 + H2O (R11635, EC 1.1.98.6). Catalysed by ribonucleoside-triphosphate reductase (formate): nrdD.
  CTP <=> dCTP. CTP + Formate <=> dCTP + CO2 + H2O (R11636, EC 1.1.98.6). Catalysed by ribonucleoside-triphosphate reductase (formate): nrdD.
  L-Serine <=> D-Serine (R00589, EC 5.1.1.10). Catalysed by amino-acid racemase: OSH18_17545.
  L-Serine <=> Dehydroalanine. L-Serine <=> Dehydroalanine + H2O (R00590, EC 4.3.1.17). Catalysed by L-serine dehydratase: sdaA, tdcG, sdaB.
  L-Serine <=> 5,10-Methylenetetrahydromethanopterin. L-Serine + 5,6,7,8-Tetrahydromethanopterin <=> 5,10-Methylenetetrahydromethanopterin + Glycine + H2O (R09099, EC 2.1.2.1). Catalysed by glycine hydroxymethyltransferase: glyA.
  D-Glycerate <=> 2-Hydroxy-3-oxopropanoate. D-Glycerate + NAD+ <=> 2-Hydroxy-3-oxopropanoate + NADH + H+ (R01745, EC 1.1.1.60). Catalysed by 2-hydroxy-3-oxopropionate reductase: glxR (OSH18_06925), garR (OSH18_16000).
  D-Glycerate <=> 2-Hydroxy-3-oxopropanoate. D-Glycerate + NADP+ <=> 2-Hydroxy-3-oxopropanoate + NADPH + H+ (R01747, EC 1.1.1.60). Catalysed by 2-hydroxy-3-oxopropionate reductase: glxR, garR.
  Chitobiose <=> N-Acetyl-D-glucosamine. Chitobiose + H2O <=> 2 N-Acetyl-D-glucosamine (R00022, EC 3.2.1.52). Catalysed by beta-N-acetylhexosaminidase: nagZ (OSH18_04225).
  Uroporphyrinogen I <=> Coproporphyrinogen I. Uroporphyrinogen I <=> Coproporphyrinogen I + 4 CO2 (R04972, EC 4.1.1.37). Catalysed by uroporphyrinogen decarboxylase: hemE.
  Heme <=> Heme O. Heme + H2O + trans,trans-Farnesyl diphosphate <=> Heme O + Diphosphate (R07411, EC 2.5.1.141). Catalysed by heme o synthase: cyoE (OSH18_07345).
  Hydroxyproline <=> L-1-Pyrroline-3-hydroxy-5-carboxylate. Hydroxyproline + NAD+ <=> L-1-Pyrroline-3-hydroxy-5-carboxylate + NADH + H+ (R03291, EC 1.5.1.2). Catalysed by pyrroline-5-carboxylate reductase: proC.
  Hydroxyproline <=> L-1-Pyrroline-3-hydroxy-5-carboxylate. Hydroxyproline + NADP+ <=> L-1-Pyrroline-3-hydroxy-5-carboxylate + NADPH + H+ (R03293, EC 1.5.1.2). Catalysed by pyrroline-5-carboxylate reductase: proC.
  alpha-D-Ribose 1-phosphate <=> D-Ribose 5-phosphate (R01057, EC 5.4.2.2, 5.4.2.7). Catalysed by phosphoglucomutase: pgm; phosphopentomutase: deoB (OSH18_09680), OSH18_11055.
  UMP <=> UTP. UTP + H2O <=> UMP + Diphosphate (R00662, EC 3.6.1.9, 3.6.1.-). Catalysed by nucleoside triphosphate diphosphatase: mazG; nucleoside triphosphate pyrophosphatase: yhdE; UTP pyrophosphatase: OSH18_16190.
  UMP <=> Uridine. UMP + H2O <=> Uridine + Orthophosphate (R00963, EC 3.1.3.5, 3.1.3.-). Catalysed by 5'-nucleotidase: nagD; 5'/3'-nucleotidase: surE; pyrimidine 5'-nucleotidase: yjjG; 5'-nucleotidase / UDP-sugar diphosphatase: ushA.
  UMP <=> Uracil. UMP + Diphosphate <=> Uracil + 5-Phospho-alpha-D-ribose 1-diphosphate (R00966, EC 2.4.2.9). Catalysed by uracil phosphoribosyltransferase: upp (OSH18_19065).
  UMP <=> Uridine. UTP + Uridine <=> UDP + UMP (R00967). Catalysed by uridine kinase: udk.
  UMP <=> Uridine. GTP + Uridine <=> GDP + UMP (R00968, EC 2.7.1.48). Catalysed by uridine kinase: udk.
  UMP <=> Uridine. ITP + Uridine <=> IDP + UMP (R00970). Catalysed by uridine kinase: udk.
  UMP <=> Uridine. dGTP + Uridine <=> dGDP + UMP (R01880). Catalysed by uridine kinase: udk.
  UMP <=> Uridine. dTTP + Uridine <=> dTDP + UMP (R02097). Catalysed by uridine kinase: udk.
  UMP <=> Uridine. dCTP + Uridine <=> dCDP + UMP (R02327). Catalysed by uridine kinase: udk.
  UMP <=> Uridine. dUTP + Uridine <=> dUDP + UMP (R02332). Catalysed by uridine kinase: udk.
  UMP <=> Uracil. UMP + H2O <=> Uracil + D-Ribose 5-phosphate (R12955, EC 3.2.2.10). Catalysed by pyrimidine/purine-5'-nucleotide nucleosidase: ppnN.
  Riboflavin <=> FMN. FMN + H2O <=> Riboflavin + Orthophosphate (R00548, EC 3.1.3.102, 3.1.3.2). Catalysed by 4-phytase / acid phosphatase: OSH18_04765; acid phosphatase (class B): aphA (OSH18_14705); FMN hydrolase / 5-amino-6-(5-phospho-D-ribitylamino)uracil phosphatase: ybjI; FMN hydrolase / 5-amino-6-(5-phospho-D-ribitylamino)uracil phosphatase: yigB.
  Thiamin diphosphate <=> Thiamin monophosphate. Thiamin diphosphate + H2O <=> Thiamin monophosphate + Orthophosphate (R00615, EC 3.6.1.-). Catalysed by ribosome biogenesis GTPase / thiamine phosphate phosphatase: rsgA.
  Thiamin diphosphate <=> Thiamin triphosphate. Thiamin diphosphate + ADP <=> Thiamin triphosphate + AMP (R11319, EC 2.7.4.3). Catalysed by adenylate kinase: adk.
  Inositol 1-phosphate <=> myo-Inositol. Inositol 1-phosphate + H2O <=> myo-Inositol + Orthophosphate (R01185, EC 3.1.3.25). Catalysed by myo-inositol-1(or 4)-monophosphatase: suhB.
  Menaquinone <=> Menaquinol. Menaquinone + H+ + NADH <=> Menaquinol + NAD+ (R02964, EC 1.6.5.2). Catalysed by NAD(P)H dehydrogenase (quinone): wrbA (OSH18_04660); NAD(P)H dehydrogenase (quinone): qorB (OSH18_15430).
  2-Polyprenyl-6-methoxyphenol <=> 2-Polyprenyl-6-methoxy-1,4-benzoquinone. 2-Polyprenyl-6-methoxyphenol + Oxygen <=> 2-Polyprenyl-6-methoxy-1,4-benzoquinone + H2O (R08773, EC 1.14.13.-). Catalysed by 2-octaprenyl-6-methoxyphenol hydroxylase: ubiH.
  2-Polyprenyl-6-methoxy-1,4-benzoquinone <=> 2-Polyprenyl-3-methyl-6-methoxy-1,4-benzoquinone. 2-Polyprenyl-6-methoxy-1,4-benzoquinone + S-Adenosyl-L-methionine <=> 2-Polyprenyl-3-methyl-6-methoxy-1,4-benzoquinone + S-Adenosyl-L-homocysteine (R08774). Catalysed by demethylmenaquinone methyltransferase / 2-methoxy-6-polyprenyl-1,4-benzoquinol methylase: ubiE.
  2-Polyprenyl-3-methyl-6-methoxy-1,4-benzoquinone <=> 2-Polyprenyl-3-methyl-5-hydroxy-6-methoxy-1,4-benzoquinone. 2-Polyprenyl-3-methyl-6-methoxy-1,4-benzoquinone + Reduced acceptor + Oxygen <=> 2-Polyprenyl-3-methyl-5-hydroxy-6-methoxy-1,4-benzoquinone + Acceptor + H2O (R08775, EC 1.14.13.-). Catalysed by 3-demethoxyubiquinol 3-hydroxylase: ubiF.
  Links Ubiquinol and Ubiquinone. 2 Ubiquinol + Oxygen + 4 H+ <=> 2 Ubiquinone + 2 H2O + 4 H+ (R11325, EC 7.1.1.7). Catalysed by cytochrome bd ubiquinol oxidase subunit I: appC (OSH18_04780), cydA (OSH18_06055); cytochrome bd ubiquinol oxidase subunit II: appB (OSH18_04775), cydB (OSH18_06050).
  Links Ubiquinol and Ubiquinone. 2 Ubiquinol + Oxygen + 8 H+ <=> 2 Ubiquinone + 2 H2O + 8 H+ (R11335, EC 7.1.1.3). Catalysed by cytochrome o ubiquinol oxidase subunit II: cyoA (OSH18_07325); cytochrome o ubiquinol oxidase subunit I: cyoB (OSH18_07330).
  meso-2,6-Diaminoheptanedioate <=> UDP-N-acetylmuramoyl-L-alanyl-gamma-D-glutamyl-meso-2,6-diaminopimelate. ATP + UDP-N-acetylmuramoyl-L-alanyl-D-glutamate + meso-2,6-Diaminoheptanedioate <=> ADP + Orthophosphate + UDP-N-acetylmuramoyl-L-alanyl-gamma-D-glutamyl-meso-2,6-diaminopimelate (R02788, EC 6.3.2.13). Catalysed by UDP-N-acetylmuramoyl-L-alanyl-D-glutamate--2,6-diaminopimelate ligase: murE (OSH18_09195).
  UDP-N-acetylmuramoyl-L-alanyl-gamma-D-glutamyl-meso-2,6-diaminopimelate <=> UDP-N-acetylmuramoyl-L-alanyl-D-glutamyl-6-carboxy-L-lysyl-D-alanyl-D-alanine. ATP + UDP-N-acetylmuramoyl-L-alanyl-gamma-D-glutamyl-meso-2,6-diaminopimelate + D-Alanyl-D-alanine <=> ADP + Orthophosphate + UDP-N-acetylmuramoyl-L-alanyl-D-glutamyl-6-carboxy-L-lysyl-D-alanyl-D-alanine (R04617, EC 6.3.2.10). Catalysed by UDP-N-acetylmuramoyl-tripeptide--D-alanyl-D-alanine ligase: murF (OSH18_09190).
  UDP-N-acetylmuramoyl-L-alanyl-D-glutamyl-6-carboxy-L-lysyl-D-alanyl-D-alanine <=> Undecaprenyl-diphospho-N-acetylmuramoyl-L-alanyl-D-glutamyl-meso-2,6-diaminopimeloyl-D-alanyl-D-alanine. UDP-N-acetylmuramoyl-L-alanyl-D-glutamyl-6-carboxy-L-lysyl-D-alanyl-D-alanine + di-trans,poly-cis-Undecaprenyl phosphate <=> UMP + Undecaprenyl-diphospho-N-acetylmuramoyl-L-alanyl-D-glutamyl-meso-2,6-diaminopimeloyl-D-alanyl-D-alanine (R05630, EC 2.7.8.13). Catalysed by phospho-N-acetylmuramoyl-pentapeptide-transferase: mraY (OSH18_09185).
  Undecaprenyl-diphospho-N-acetylmuramoyl-L-alanyl-D-glutamyl-meso-2,6-diaminopimeloyl-D-alanyl-D-alanine <=> Undecaprenyl-diphospho-N-acetylmuramoyl-(N-acetylglucosamine)-L-alanyl-D-glutamyl-meso-2,6-diaminopimeloyl-D-alanyl-D-alanine. Undecaprenyl-diphospho-N-acetylmuramoyl-L-alanyl-D-glutamyl-meso-2,6-diaminopimeloyl-D-alanyl-D-alanine + UDP-N-acetyl-alpha-D-glucosamine <=> Undecaprenyl-diphospho-N-acetylmuramoyl-(N-acetylglucosamine)-L-alanyl-D-glutamyl-meso-2,6-diaminopimeloyl-D-alanyl-D-alanine + UDP (R05032, EC 2.4.1.227). Catalysed by UDP-N-acetylglucosamine--N-acetylmuramyl-(pentapeptide) pyrophosphoryl-undecaprenol N-acetylglucosamine transferase: murG (OSH18_09170).
  UDP-glucose <=> D-Glucose 1-phosphate. UDP-glucose + H2O <=> UMP + D-Glucose 1-phosphate (R00287, EC 3.6.1.9). Catalysed by nucleoside triphosphate diphosphatase: mazG.
  Sucrose <=> D-Glucose + D-Fructose. Sucrose + H2O <=> D-Fructose + D-Glucose (R00801, EC 3.2.1.20). Catalysed by alpha-glucosidase: malZ (OSH18_07470).
  alpha,alpha-Trehalose <=> D-Glucose. alpha,alpha-Trehalose + H2O <=> 2 D-Glucose (R00010, EC 3.2.1.28). Catalysed by alpha,alpha-trehalase: OSH18_01285, OSH18_11750.
  UDP-glucose <=> alpha,alpha'-Trehalose 6-phosphate. UDP-glucose + alpha-D-Glucose 6-phosphate <=> UDP + alpha,alpha'-Trehalose 6-phosphate (R02737, EC 2.4.1.15). Catalysed by trehalose 6-phosphate synthase: otsA (OSH18_01065).
  alpha,alpha'-Trehalose 6-phosphate <=> D-Glucose. H2O + alpha,alpha'-Trehalose 6-phosphate <=> D-Glucose + D-Glucose 6-phosphate (R00837, EC 3.2.1.93). Catalysed by trehalose-6-phosphate hydrolase: treC (OSH18_15565).
  alpha,alpha'-Trehalose 6-phosphate <=> alpha,alpha-Trehalose. alpha,alpha'-Trehalose 6-phosphate + H2O <=> alpha,alpha-Trehalose + Orthophosphate (R02778, EC 3.1.3.12). Catalysed by trehalose 6-phosphate phosphatase: otsB (OSH18_01060).
  UDP-glucose <=> Cellulose. UDP-glucose + Cellulose <=> UDP + Cellulose (R02889, EC 2.4.1.12). Catalysed by cellulose synthase (UDP-forming): bcsA (OSH18_05140), bcsA (OSH18_11820).
  Cellobiose <=> D-Glucose. Cellobiose + H2O <=> 2 D-Glucose (R00306, EC 3.2.1.21). Catalysed by beta-glucosidase: bglX.
  Cellodextrin <=> Cellobiose. Cellodextrin + (n-2) H2O <=> (n-2) D-Glucose + Cellobiose (R02887, EC 3.2.1.21). Catalysed by beta-glucosidase: bglX.
  beta-D-Glucoside <=> D-Glucose. beta-D-Glucoside + H2O <=> D-Glucose + ROH (R03527, EC 3.2.1.21). Catalysed by beta-glucosidase: bglX.
  D-Glucarate <=> 5-Dehydro-4-deoxy-D-glucarate. D-Glucarate <=> 5-Dehydro-4-deoxy-D-glucarate + H2O (R02752, EC 4.2.1.40). Catalysed by glucarate dehydratase: gudD (OSH18_17780).
  5-Dehydro-4-deoxy-D-glucarate <=> 2-Hydroxy-3-oxopropanoate. 5-Dehydro-4-deoxy-D-glucarate <=> Pyruvate + 2-Hydroxy-3-oxopropanoate (R02754, EC 4.1.2.20). Catalysed by 2-dehydro-3-deoxyglucarate aldolase: garL.
  D-Glucarate <=> 2-Dehydro-3-deoxy-D-glucarate. D-Glucarate <=> 2-Dehydro-3-deoxy-D-glucarate + H2O (R08056, EC 4.2.1.40). Catalysed by glucarate dehydratase: gudD.
  L-Gulonate <=> D-Fructuronate. L-Gulonate + NAD+ <=> D-Fructuronate + NADH + H+ (R10848, EC 1.1.1.380). Catalysed by L-gulonate 5-dehydrogenase: OSH18_02625.
  3-Dehydro-L-gulonate <=> (4R,5S)-4,5,6-Trihydroxy-2,3-dioxohexanoate. 3-Dehydro-L-gulonate + NAD+ <=> (4R,5S)-4,5,6-Trihydroxy-2,3-dioxohexanoate + NADH + H+ (R02637, EC 1.1.1.130). Catalysed by 3-dehydro-L-gulonate 2-dehydrogenase: yiaK (OSH18_12085).
  3-Dehydro-L-gulonate <=> (4R,5S)-4,5,6-Trihydroxy-2,3-dioxohexanoate. 3-Dehydro-L-gulonate + NADP+ <=> (4R,5S)-4,5,6-Trihydroxy-2,3-dioxohexanoate + NADPH + H+ (R02639, EC 1.1.1.130). Catalysed by 3-dehydro-L-gulonate 2-dehydrogenase: yiaK.
  3-Dehydro-L-gulonate <=> 3-Dehydro-L-gulonate 6-phosphate. 3-Dehydro-L-gulonate + ATP <=> 3-Dehydro-L-gulonate 6-phosphate + ADP (R07127, EC 2.7.1.53). Catalysed by L-xylulokinase: lyxK (OSH18_12115).
  L-Xylulose <=> L-Xylulose 5-phosphate. ATP + L-Xylulose <=> ADP + L-Xylulose 5-phosphate (R01901, EC 2.7.1.53). Catalysed by L-xylulokinase: lyxK.
  L-Xylulose <=> L-Xylulose 1-phosphate. ATP + L-Xylulose <=> ADP + L-Xylulose 1-phosphate (R01902, EC 2.7.1.5). Catalysed by rhamnulokinase: rhaB (OSH18_13820).
